photorespiration II in [Clostridium] innocuum
Subsystem of I46 (AGStecher/OMM12-Resource), a genome-scale metabolic model of [Clostridium] innocuum. It holds 6 reactions and 7 genes.

- NAD + Glycolate -> H+ + Glyoxalate + NADH in the cytosol. Glycolate:NAD+ oxidoreductase (EC 1.1.1.26), encoded by QQR24785_1 or QQR27802_1.
- NAD + Glycerate <-> H+ + NADH + Hydroxypyruvate in the cytosol. D-Glycerate:NAD+ 2-oxidoreductase (EC 1.1.1.26), encoded by QQR24785_1 or QQR26007_1 or QQR27802_1.
- ATP + Glycerate -> H+ + ADP + 2-Phospho-D-glycerate in the cytosol. ATP:(R)-glycerate 2-phosphotransferase (EC 2.7.1.165), encoded by QQR27354_1.
- 2-Phospho-D-glycerate <-> 3-Phosphoglycerate in the cytosol. 2-Phospho-D-glycerate 2,3-phosphomutase (EC 5.4.2.12), encoded by QQR24557_1 or QQR27014_1.
- H2O + Glycine + 5-10-Methylenetetrahydrofolate <-> L-Serine + Tetrahydrofolate in the cytosol. 5,10-Methylenetetrahydrofolate:glycine hydroxymethyltransferase (EC 2.1.2.1), encoded by QQR28141_1.
- L-Serine + H4MPT -> H2O + Glycine + 5,10-Methylenetetrahydromethanopterin in the cytosol. 5,10-methylenetetrahydromethanopterin:glycine hydroxymethyltransferase (EC 2.1.2.1), encoded by QQR28141_1. Closed in the default model.